One subsystem of Clostridium_paraputrificum (ChildrenGutMicrobialGEMs), a genome-scale metabolic model of Clostridium paraputrificum: 30 reactions.

1. S-Adenosyl-L-methionine:uroporphyrin-III C-methyltransferase, EC 4.99.1.4
   2 H+ + Siroheme ⇌ Sirohydrochlorin + Fe2+  (cytosol)
   KEGG R02864

2. sirohydrochlorin cobalt-lyase, EC 4.99.1.3
   2 H+ + Sirohydrochlorin + Co2+ ⇌ Cobalt-precorrin 2  (cytosol)
   KEGG R05807

3. S-Adenosyl-L-methionine:uroporphyrin-III C-methyltransferase, EC 1.3.1.76
   NAD + Precorrin 2 ⇌ H+ + NADH + Sirohydrochlorin  (cytosol)
   KEGG R03947

4. Protoporphyrin ferro-lyase, EC 4.99.1.1
   Fe2+ + Protoporphyrin → 2 H+ + Heme  (cytosol)
   Genes: unknown gene
   KEGG R00310

5. Fe(II):oxygen oxidoreductase, EC 1.16.3.1
   4 H+ + O2 + 4 Fe2+ → 2 H2O + 4 fe3  (cytosol)
   Genes: unknown gene
   KEGG R00078

6. Nicotinate-nucleotide:dimethylbenzimidazole, EC 2.4.2.21
   Dimethylbenzimidazole + Nicotinate ribonucleotide ⇌ H+ + Niacin + alpha-Ribazole 5'-phosphate  (cytosol)
   KEGG R04148

7. alpha-ribazole 5-phosphate phosphatase, EC 3.1.3.73
   H2O + alpha-Ribazole 5'-phosphate → H+ + Phosphate + alpha-Ribazole  (cytosol)
   KEGG R04594

8. Adenosylcobalamin 5'-phosphate synthase, EC 2.7.8.26
   Adenosylcobinamide-GDP + alpha-Ribazole ⇌ GMP + Calomide  (cytosol)
   KEGG R05223

9. cob(I)alamin adenosyltransferase, EC 2.5.1.17
   ATP + Cbl ⇌ Triphosphate + Calomide  (cytosol)
   KEGG R01492

10. ATP:cobinamide Cobeta-adenosyltransferase, EC 2.5.1.17
   ATP + Cobinamide ⇌ Adenosyl cobinamide + Triphosphate  (cytosol)
   KEGG R07268

11. ATP:cob(I)yrinic acid-a,c-diamide Cobeta-adenosyltransferase, EC 2.5.1.17
   ATP + Cob(I)yrinate diamide ⇌ Triphosphate + Adenosyl cobyrinate diamide  (cytosol)
   KEGG R05220

12. adenosylcobyric acid synthase (glutamine-hydrolysing), EC 6.3.5.10
   4 ATP + 4 H2O + 4 L-Glutamine + Adenosyl cobyrinate diamide ⇌ 4 H+ + 4 ADP + 4 Phosphate + 4 L-Glutamate + Adenosylcobyric acid  (cytosol)
   KEGG R05225

13. L-Glutamate:tRNA(Glu) ligase (AMP-forming), EC 6.1.1.17
   H+ + ATP + L-Glutamate + tRNA-Glu → PPi + AMP + L-Glutamyl-tRNA-Glu  (cytosol)
   KEGG R05578

14. L-glutamate-semialdehyde: NADP+, EC 1.2.1.70
   H+ + NADPH + L-Glutamyl-tRNA-Glu ⇌ NADP + L-Glutamate1-semialdehyde + tRNA-Glu  (cytosol)
   KEGG R04109

15. (S)-4-Amino-5-oxopentanoate 4,5-aminomutase, EC 5.4.3.8
   5-Aminolevulinate ⇌ L-Glutamate1-semialdehyde  (cytosol)
   KEGG R02272

16. adenosylcobyric acid:(R)-1-aminopropan-2-ol ligase (ADP-forming), EC 6.3.1.10
   ATP + Adenosylcobyric acid + 1-Aminopropan-2-ol ⇌ H+ + ADP + Phosphate + Adenosyl cobinamide  (cytosol)
   KEGG R07302

17. rxn04413, EC 2.7.1.156
   GTP + Adenosyl cobinamide ⇌ H+ + GDP + Adenosyl cobinamide phosphate  (cytosol)
   KEGG R06558

18. adenosylcobyric acid:(R)-1-aminopropan-2-yl phosphate ligase, EC 6.3.1.10
   ATP + Adenosylcobyric acid + (R)-1-Aminopropan-2-yl phosphate ⇌ 2 H+ + ADP + Phosphate + Adenosyl cobinamide phosphate  (cytosol)
   KEGG R06529

19. Adenosyl cobinamide phosphate guanyltransferase, EC 2.7.7.62
   H+ + GTP + Adenosyl cobinamide phosphate ⇌ PPi + Adenosylcobinamide-GDP  (cytosol)
   KEGG R05222

20. Adenosyl cobinamide kinase, EC 2.7.1.156
   ATP + Adenosyl cobinamide ⇌ H+ + ADP + Adenosyl cobinamide phosphate  (cytosol)
   KEGG R05221

21. 5-Aminolevulinate hydro-lyase(adding 5-aminolevulinate and, EC 4.2.1.24
   2 5-Aminolevulinate → H+ + 2 H2O + Porphobilinogen  (cytosol)
   KEGG R00036

22. Porphobilinogen ammonia-lyase (polymerizing), EC 2.5.1.61
   H2O + 4 Porphobilinogen → 4 NH3 + Hydroxymethylbilane  (cytosol)
   KEGG R00084

23. Hydroxymethylbilane hydro-lyase(cyclizing), EC 4.2.1.75
   Hydroxymethylbilane ⇌ H2O + UroporphyrinogenIII  (cytosol)
   KEGG R03165

24. S-Adenosyl-L-methionine:uroporphyrin-III C-methyltransferase, EC 2.1.1.107
   2 S-Adenosyl-L-methionine + UroporphyrinogenIII ⇌ 2 H+ + 2 S-Adenosyl-homocysteine + Precorrin 2  (cytosol)
   KEGG R03194

25. Uroporphyrinogen-III carboxy-lyase, EC 4.1.1.37
   4 H+ + UroporphyrinogenIII → 4 CO2 + CoproporphyrinogenIII  (cytosol)
   Genes: unknown gene
   KEGG R03197

26. Coproporphyrinogen:oxygen oxidoreductase(decarboxylating), EC 1.3.3.3
   2 H+ + O2 + CoproporphyrinogenIII → 2 H2O + 2 CO2 + ProtoporphyrinogenIX  (cytosol)
   Genes: unknown gene
   KEGG R03220

27. Protoporphyrinogen-IX:oxygen oxidoreductase, EC 1.3.3.4
   3 O2 + 2 ProtoporphyrinogenIX → 6 H2O + 2 Protoporphyrin  (cytosol)
   Genes: unknown gene
   KEGG R03222

28. L-threonine-O-3-phosphate carboxy-lyase, EC 4.1.1.81
   H+ + L-Threonine phosphate → CO2 + (R)-1-Aminopropan-2-yl phosphate  (cytosol)
   KEGG R06530

29. rxn04160, EC 1.18.-.-
   ADP + Phosphate + Chlorophyllide → ATP + Protochlorophyllide  (cytosol)
   Genes: unknown gene
   KEGG R06282

30. Chlorophyllide-a:NADP+ 7,8-oxidoreductase, EC 1.3.1.33
   2 H+ + NADPH + Protochlorophyllide → NADP + Chlorophyllide  (cytosol)
   Genes: unknown gene
   KEGG R03845

Subsystem: Porphyrin and chlorophyll metabolism